# Cardiolipin Biosynthesis CL(11:0/15:0/16:0/18:2(9Z,11Z)) (SMP0184339)

Organism: Homo sapiens
Category: Metabolite Pathway / Metabolic

## Summary
Cardiolipin (CL) is an important component of the inner mitochondrial membrane where it constitutes about 20% of the total lipid composition. It is essential for the optimal function of numerous enzymes that are involved in mitochondrial energy metabolism (Wikipedia). Cardiolipin biosynthesis occurs mainly in the mitochondria, but there also exists an alternative synthesis route for CDP-diacylglycerol that takes place in the endoplasmic reticulum. This second route may supplement this pathway. All membrane-localized enzymes are coloured dark green in the image. First, dihydroxyacetone phosphate (or glycerone phosphate) from glycolysis is used by the cytosolic enzyme glycerol-3-phosphate dehydrogenase [NAD(+)] to synthesize sn-glycerol 3-phosphate. Second, the mitochondrial outer membrane enzyme glycerol-3-phosphate acyltransferase esterifies an acyl-group to the sn-1 position of sn-glycerol 3-phosphate to form 1-acyl-sn-glycerol 3-phosphate (lysophosphatidic acid or LPA). Third, the enzyme 1-acyl-sn-glycerol-3-phosphate acyltransferase converts LPA into phosphatidic acid (PA or 1,2-diacyl-sn-glycerol 3-phosphate) by esterifying an acyl-group to the sn-2 position of the glycerol backbone. PA is then transferred to the inner mitochondrial membrane to continue cardiolipin synthesis. Fourth, magnesium-dependent phosphatidate cytidylyltransferase catalyzes the conversion of PA into CDP-diacylglycerol. Fifth, CDP-diacylglycerol--glycerol-3-phosphate 3-phosphatidyltransferase synthesizes phosphatidylglycerophosphate (PGP). Sixth, phosphatidylglycerophosphatase and protein-tyrosine phosphatase dephosphorylates PGP to form phosphatidylglycerol (PG). Last, cardiolipin synthase catalyzes the synthesis of cardiolipin by transferring a phosphatidyl group from a second CDP-diacylglycerol to PG. It requires a divalent metal cation cofactor.

## Proteins
Glycerol-3-phosphate dehydrogenase [NAD(+)], cytoplasmic (GPD1, P21695); 1-Acyl-sn-glycerol-3-phosphate acyltransferase epsilon (AGPAT5, Q9NUQ2); Phosphatidate cytidylyltransferase 2 (CDS2, O95674); CDP-diacylglycerol--glycerol-3-phosphate 3-phosphatidyltransferase, mitochondrial (PGS1, Q32NB8); Phosphatidylglycerophosphatase and protein-tyrosine phosphatase 1 (PTPMT1, Q8WUK0); Cardiolipin synthase (CRLS1, Q9UJA2); Glycerol-3-phosphate acyltransferase

## Genes in the diagram
GPAM

## Metabolites
Coenzyme A; Cytidine monophosphate; Cytidine triphosphate; Dihydroxyacetone phosphate; Glycerol 3-phosphate; Hydrogen Ion; NAD; NADH; Pentadecanoyl-CoA; PG(16:0/16:0); Phosphate; Pyrophosphate; Undecanoyl-CoA; Water

## Reactions among these elements
1. Dihydroxyacetone phosphate + NADH => Glycerol 3-phosphate + NAD; catalysed by Glycerol-3-phosphate dehydrogenase [NAD(+)], cytoplasmic (GPD1)

## References
PMID 16678169, PMID 21173190, PMID 22409430, PMID 18238778, PMID 16460752, PMID 24549054, PMID 7772607, PMID 14702039, PMID 17974005